A KEGG organism pathway
Organism: Escherichia coli O157:H7 Xuzhou21 (EHEC) (Prokaryotes > Bacteria > Enterobacteria > Escherichia)
Genes are placed on KEGG's reference pathway by orthology. The organism may not use every step.

## Interactions and regulation (reference wiring, genes placed by orthology)
Orthophosphate is linked to phoR (relation type not given).
phoR activates CDCO157_0437 [phoB] by phosphorylation.
CDCO157_0437 [phoB] induces expression of CDCO157_0421 [ALP].
Magnesium cation is linked to CDCO157_1533 [phoQ] (relation type not given).
CDCO157_1533 [phoQ] activates CDCO157_1534 [phoP] by phosphorylation.
CDCO157_1534 [phoP] induces expression of CDCO157_3599 [pagC].
Polymyxin B is linked to CDCO157_1533 [phoQ] (relation type not given).
Potassium cation is linked to envZ (relation type not given).
envZ activates ompR by phosphorylation.
ompR induces expression of CDCO157_2868 [ompC].

## Genes
phoR (CDCO157_0438): phosphate regulon sensor protein [K07636; EC 2.7.13.3]
CDCO157_0437: transcriptional regulator PhoB [K07657]
CDCO157_0421: alkaline phosphatase [K01077; EC 3.1.3.1]
CDCO157_4400: phosphate ABC transporter periplasmic substrate-binding protein PstS [K02040]
CDCO157_1533: sensor protein PhoQ [K07637; EC 2.7.13.3]
CDCO157_1534: DNA-binding transcriptional regulator PhoP [K07660]
CDCO157_3599: putative virulence-related membrane protein [K07804]
envZ (CDCO157_3987): osmolarity sensor protein [K07638; EC 2.7.13.3]
ompR (CDCO157_3988): osmolarity response regulator [K07659]
CDCO157_2868: outer membrane porin protein [K09475]

## Compounds on the reference map, across all species
Oxygen; Orthophosphate; L-Glutamate; D-Glucose; Manganese; Oxaloacetate; Zinc cation; Succinate; L-Aspartate; L-Glutamine; Copper; Nitrite; D-Glucose 6-phosphate; Fumarate; (S)-Malate; Citrate; Acetoacetate; CO; Potassium cation; Nitrate; Hydrogen; Nickel; Magnesium cation; Ubiquinone; Nitric oxide; L-Noradrenaline; Nitrogen; L-Adrenaline; Menaquinone; L-Fucose; Trimethylamine N-oxide; Bacitracin; Tetrathionate; (3R)-3-Hydroxydodecanoyl-[acyl-carrier protein]; 2-Demethylmenaquinone; Fe-enterobactin; Vancomycin; Lead; Polymyxin B; N-(3-(S)-Hydroxybutyryl)homoserine lactone; 3-Hydroxy-palmitic acid methyl ester; Ramoplanin A2; Colistin sulfate; Fe3+; AI-2; 3',5'-Cyclic diGMP; CAI-1; 12-Methyltetradecanoic acid; cis-11-Methyl-2-dodecenoic acid; AIP-1; CSP; AIP-2; AIP-3; AIP-4; AgrD1 peptide

This pathway is Two-component system - Escherichia coli O157:H7 Xuzhou21 (EHEC).
KEGG pathway elx02020
Class: Environmental Information Processing > Signal transduction

Two-component signal transduction systems enable bacteria to sense, respond, and adapt to changes in their environment or in their intracellular state. Each two-component system consists of a sensor protein-histidine kinase (HK) and a response regulator (RR). In the prototypical two-component pathway, the sensor HK phosphorylates its own conserved His residue in response to a signal(s) in the environment. Subsequently, the phosphoryl group of HK is transferred onto a specific Asp residue on the RR. The activated RR can then effect changes in cellular physiology, often by regulating gene expression. Two-component pathways thus often enable cells to sense and respond to stimuli by inducing changes in transcription.

## Related pathways
Oxidative phosphorylation; Peptidoglycan biosynthesis; Nitrogen metabolism; Bacterial chemotaxis; Flagellar assembly; Bacterial secretion system
